A KEGG organism pathway
Organism: Halomonas sp. DN3 (Prokaryotes > Bacteria > other Gammaproteobacteria > Halomonas)
Derived from the reference map by orthology, which does not show that the pathway is active here.
Only part of this genome's gene assignments is listed here.

[Reaction sequence 1 (genes listed for only part of it)]
Step 1: 5-Phospho-alpha-D-ribose 1-diphosphate + L-Glutamine => 5-Phosphoribosylamine. 5-Phosphoribosylamine + Diphosphate + L-Glutamate <=> L-Glutamine + 5-Phospho-alpha-D-ribose 1-diphosphate + H2O (R01072, EC 2.4.2.14). Catalysed by amidophosphoribosyltransferase: purF (NKF27_12070).
Step 2: 5-Phosphoribosylamine => 5'-Phosphoribosylglycinamide. ATP + 5-Phosphoribosylamine + Glycine <=> ADP + Orthophosphate + 5'-Phosphoribosylglycinamide (R04144, EC 6.3.4.13). Catalysed by phosphoribosylamine---glycine ligase: purD (NKF27_03675).
Step 3: 5'-Phosphoribosylglycinamide => 5'-Phosphoribosyl-N-formylglycinamide. 10-Formyltetrahydrofolate + 5'-Phosphoribosylglycinamide <=> Tetrahydrofolate + 5'-Phosphoribosyl-N-formylglycinamide (R04325, EC 2.1.2.2). Catalysed by phosphoribosylglycinamide formyltransferase 1: purN (NKF27_11710).
Step 4: 5'-Phosphoribosyl-N-formylglycinamide => 2-(Formamido)-N1-(5'-phosphoribosyl)acetamidine. ATP + 5'-Phosphoribosyl-N-formylglycinamide + L-Glutamine + H2O <=> ADP + Orthophosphate + 2-(Formamido)-N1-(5'-phosphoribosyl)acetamidine + L-Glutamate (R04463, EC 6.3.5.3). Catalysed by phosphoribosylformylglycinamidine synthase: purL (NKF27_16425).
Step 5: 2-(Formamido)-N1-(5'-phosphoribosyl)acetamidine => Aminoimidazole ribotide. ATP + 2-(Formamido)-N1-(5'-phosphoribosyl)acetamidine <=> ADP + Orthophosphate + Aminoimidazole ribotide (R04208, EC 6.3.3.1). Catalysed by phosphoribosylformylglycinamidine cyclo-ligase: purM (NKF27_11705).
Step 6: Aminoimidazole ribotide => 5-Carboxyamino-1-(5-phospho-D-ribosyl)imidazole. Reaction R07404.
Step 7: 5-Carboxyamino-1-(5-phospho-D-ribosyl)imidazole <=> 1-(5-Phospho-D-ribosyl)-5-amino-4-imidazolecarboxylate (R07405, EC 5.4.99.18). Catalysed by 5-(carboxyamino)imidazole ribonucleotide mutase: purE (NKF27_16185).
Step 8: 1-(5-Phospho-D-ribosyl)-5-amino-4-imidazolecarboxylate <=> 1-(5'-Phosphoribosyl)-5-amino-4-(N-succinocarboxamide)-imidazole. Reaction R04591.
Step 9: 1-(5'-Phosphoribosyl)-5-amino-4-(N-succinocarboxamide)-imidazole <=> 1-(5'-Phosphoribosyl)-5-amino-4-imidazolecarboxamide. 1-(5'-Phosphoribosyl)-5-amino-4-(N-succinocarboxamide)-imidazole <=> Fumarate + 1-(5'-Phosphoribosyl)-5-amino-4-imidazolecarboxamide (R04559, EC 4.3.2.2). Catalysed by adenylosuccinate lyase: purB (NKF27_14070).
Step 10: 1-(5'-Phosphoribosyl)-5-amino-4-imidazolecarboxamide => 1-(5'-Phosphoribosyl)-5-formamido-4-imidazolecarboxamide. 10-Formyltetrahydrofolate + 1-(5'-Phosphoribosyl)-5-amino-4-imidazolecarboxamide <=> Tetrahydrofolate + 1-(5'-Phosphoribosyl)-5-formamido-4-imidazolecarboxamide (R04560, EC 2.1.2.3). Catalysed by phosphoribosylaminoimidazolecarboxamide formyltransferase / IMP cyclohydrolase: purH (NKF27_12585).
Step 11: 1-(5'-Phosphoribosyl)-5-formamido-4-imidazolecarboxamide <=> IMP. IMP + H2O <=> 1-(5'-Phosphoribosyl)-5-formamido-4-imidazolecarboxamide (R01127, EC 3.5.4.10). Catalysed by phosphoribosylaminoimidazolecarboxamide formyltransferase / IMP cyclohydrolase: purH.

[Reaction sequence 2 (genes listed for only part of it)]
Step 1: IMP => N6-(1,2-Dicarboxyethyl)-AMP. Reaction R01135.
Step 2: N6-(1,2-Dicarboxyethyl)-AMP => AMP. N6-(1,2-Dicarboxyethyl)-AMP <=> Fumarate + AMP (R01083, EC 4.3.2.2). Catalysed by adenylosuccinate lyase: purB.
Step 3: AMP <=> ADP. ATP + AMP <=> 2 ADP (R00127, EC 2.7.4.3). Catalysed by adenylate kinase: adk (NKF27_16300).
Step 4: ADP <=> ATP. ATP + NDP <=> ADP + Nucleoside triphosphate (R00331, EC 2.7.4.6). Catalysed by nucleoside-diphosphate kinase: ndk (NKF27_02855).

[Reaction sequence 3 (genes listed for only part of it)]
Step 1: AMP => IMP. Reaction R00181.
Step 2: IMP => Inosine. IMP + H2O <=> Inosine + Orthophosphate (R01126, EC 3.1.3.5, 3.1.3.-). Catalysed by 5'/3'-nucleotidase: surE (NKF27_04310); GMP/IMP 5'-nucleotidase: yrfG (NKF27_04495).
Step 3: From the substrate of step 1: AMP => Adenosine. AMP + H2O <=> Adenosine + Orthophosphate (R00183, EC 3.1.3.5). Catalysed by 5'/3'-nucleotidase: surE.
Step 4: Adenosine => Inosine. Adenosine + H2O <=> Inosine + Ammonia (R01560, EC 3.5.4.4). Catalysed by purine-nucleoside/S-methyl-5'-thioadenosine phosphorylase / adenosine deaminase: pgeF (NKF27_17795).
Step 5: Inosine <=> Hypoxanthine. Inosine + Orthophosphate <=> Hypoxanthine + alpha-D-Ribose 1-phosphate (R01863, EC 2.4.2.1). Catalysed by purine-nucleoside phosphorylase: deoD (NKF27_05645); purine-nucleoside/S-methyl-5'-thioadenosine phosphorylase / adenosine deaminase: pgeF.
Step 6: Hypoxanthine => Xanthine. Reaction R01768 or R01769.
Step 7: Xanthine => Urate. Reaction R02103 or R02107.

[Reaction sequence 4 (genes listed for only part of it)]
Step 1: IMP => Xanthosine 5'-phosphate. IMP + NAD+ + H2O <=> Xanthosine 5'-phosphate + NADH + H+ (R01130, EC 1.1.1.205). Catalysed by IMP dehydrogenase: guaB (NKF27_16595).
Step 2: Xanthosine 5'-phosphate => GMP. Reaction R01230 or R01231.
Step 3: GMP <=> GDP. ATP + GMP <=> ADP + GDP (R00332, EC 2.7.4.8). Catalysed by guanylate kinase: gmk (NKF27_20785).
Step 4: GDP <=> GTP. ATP + GDP <=> ADP + GTP (R00330, EC 2.7.4.6). Catalysed by nucleoside-diphosphate kinase: ndk.

[Reaction sequence 5 (genes listed for only part of it)]
Step 1: GMP => Guanosine. GMP + H2O <=> Guanosine + Orthophosphate (R01227, EC 3.1.3.5, 3.1.3.-). Catalysed by 5'/3'-nucleotidase: surE; GMP/IMP 5'-nucleotidase: yrfG.
Step 2: Guanosine <=> Guanine. Guanosine + Orthophosphate <=> Guanine + alpha-D-Ribose 1-phosphate (R02147, EC 2.4.2.1). Catalysed by purine-nucleoside phosphorylase: deoD; purine-nucleoside/S-methyl-5'-thioadenosine phosphorylase / adenosine deaminase: pgeF.
Step 3: Guanine => Xanthine. Guanine + H2O <=> Xanthine + Ammonia (R01676, EC 3.5.4.3). Catalysed by guanine deaminase: guaD (NKF27_09325).
Step 4: Xanthine => Urate. Reaction R02103 or R02107.

[Further reactions]
* 5-Hydroxyisourate => 5-Hydroxy-2-oxo-4-ureido-2,5-dihydro-1H-imidazole-5-carboxylate. 5-Hydroxyisourate + H2O <=> 5-Hydroxy-2-oxo-4-ureido-2,5-dihydro-1H-imidazole-5-carboxylate (R06601, EC 3.5.2.17). Catalysed by 5-hydroxyisourate hydrolase: uraH (NKF27_15865).
* 5-Hydroxy-2-oxo-4-ureido-2,5-dihydro-1H-imidazole-5-carboxylate => (S)-Allantoin. 5-Hydroxy-2-oxo-4-ureido-2,5-dihydro-1H-imidazole-5-carboxylate <=> (S)-Allantoin + CO2 (R06604, EC 4.1.1.97). Catalysed by 2-oxo-4-hydroxy-4-carboxy-5-ureidoimidazoline decarboxylase: uraD (NKF27_15870).
* (S)-Allantoin <=> Allantoate. (S)-Allantoin + H2O <=> Allantoate (R02425, EC 3.5.2.5). Catalysed by allantoinase: puuE (NKF27_15830).
* AMP => Adenine. AMP + H2O <=> Adenine + D-Ribose 5-phosphate (R00182, EC 3.2.2.4). Catalysed by pyrimidine/purine-5'-nucleotide nucleosidase: ppnN (NKF27_09650).
* Adenine <=> Deoxyadenosine. Deoxyadenosine + Orthophosphate <=> Adenine + 2-Deoxy-D-ribose 1-phosphate (R02557, EC 2.4.2.1). Catalysed by purine-nucleoside phosphorylase: deoD.
* dAMP <=> dADP. ATP + dAMP <=> ADP + dADP (R01547, EC 2.7.4.3). Catalysed by adenylate kinase: adk.
* dADP <=> dATP. ATP + dADP <=> ADP + dATP (R01137, EC 2.7.4.6). Catalysed by nucleoside-diphosphate kinase: ndk.
* dAMP <=> Deoxyadenosine. dAMP + H2O <=> Deoxyadenosine + Orthophosphate (R02088, EC 3.1.3.5). Catalysed by 5'/3'-nucleotidase: surE.
* Deoxyinosine <=> Hypoxanthine. Deoxyinosine + Orthophosphate <=> Hypoxanthine + 2-Deoxy-D-ribose 1-phosphate (R02748, EC 2.4.2.1). Catalysed by purine-nucleoside phosphorylase: deoD.
* Adenosine <=> Adenine. Adenosine + Orthophosphate <=> Adenine + alpha-D-Ribose 1-phosphate (R01561, EC 2.4.2.1). Catalysed by purine-nucleoside phosphorylase: deoD; purine-nucleoside/S-methyl-5'-thioadenosine phosphorylase / adenosine deaminase: pgeF.
* Xanthine => Xanthosine 5'-phosphate. Xanthosine 5'-phosphate + Diphosphate <=> Xanthine + 5-Phospho-alpha-D-ribose 1-diphosphate (R02142, EC 2.4.2.22). Catalysed by xanthine phosphoribosyltransferase: gpt (NKF27_11595).
* Xanthosine 5'-phosphate => Xanthosine. Xanthosine 5'-phosphate + H2O <=> Xanthosine + Orthophosphate (R02719, EC 3.1.3.5). Catalysed by 5'/3'-nucleotidase: surE.
* Xanthosine <=> Xanthine. Xanthosine + Orthophosphate <=> Xanthine + alpha-D-Ribose 1-phosphate (R02297, EC 2.4.2.1). Catalysed by purine-nucleoside phosphorylase: deoD.
* (S)-Allantoin <=> (R)(-)-Allantoin (R03925, EC 5.1.99.3). Catalysed by allantoin racemase: NKF27_19095.
* Urea => HCO3- + Ammonia. Urea + 2 H2O <=> HCO3- + 2 Ammonia (R13420, EC 3.5.1.5). Catalysed by urease subunit alpha: ureC (NKF27_11775); urease subunit gamma: ureA (NKF27_11785).
* Carbamoyl phosphate => HCO3- + Ammonia. ATP + Ammonia + HCO3- <=> ADP + Carbamoyl phosphate + H2O (R00150, EC 2.7.2.2). Catalysed by carbamate kinase: arcC (NKF27_04865).
* ATP => AMP. ATP + H2O <=> AMP + Diphosphate (R00087, EC 3.6.1.9). Catalysed by nucleoside triphosphate diphosphatase: mazG (NKF27_08235).
* Guanine => GMP. GMP + Diphosphate <=> Guanine + 5-Phospho-alpha-D-ribose 1-diphosphate (R01229, EC 2.4.2.22). Catalysed by xanthine phosphoribosyltransferase: gpt.
* dGDP <=> dGTP. ATP + dGDP <=> ADP + dGTP (R01857, EC 2.7.4.6). Catalysed by nucleoside-diphosphate kinase: ndk.
* dGTP => dGMP. dGTP + H2O <=> dGMP + Diphosphate (R01855, EC 3.6.1.-). Catalysed by XTP/dITP diphosphohydrolase: rdgB (NKF27_21095).
* dGMP <=> Deoxyguanosine. dGMP + H2O <=> Deoxyguanosine + Orthophosphate (R01968, EC 3.1.3.5). Catalysed by 5'/3'-nucleotidase: surE.
* dGMP <=> dGDP. ATP + dGMP <=> ADP + dGDP (R02090, EC 2.7.4.8). Catalysed by guanylate kinase: gmk.
* N6-Succino-2-amino-2'-deoxyadenylate => dZMP. N6-Succino-2-amino-2'-deoxyadenylate <=> dZMP + Fumarate (R12851, EC 4.3.2.2). Catalysed by adenylosuccinate lyase: purB.
* dZMP => dZDP. dZMP + ATP <=> dZDP + ADP (R12852, EC 2.7.4.8). Catalysed by guanylate kinase: gmk.
* dZDP => dZTP. dZDP + ATP <=> dZTP + ADP (R12853, EC 2.7.4.6). Catalysed by nucleoside-diphosphate kinase: ndk.
* Deoxyguanosine <=> Guanine. Deoxyguanosine + Orthophosphate <=> Guanine + 2-Deoxy-D-ribose 1-phosphate (R01969, EC 2.4.2.1). Catalysed by purine-nucleoside phosphorylase: deoD.
* GTP => GMP. GTP + H2O <=> GMP + Diphosphate (R00426, EC 3.6.1.9). Catalysed by nucleoside triphosphate diphosphatase: mazG.
* GTP => Guanosine 3'-diphosphate 5'-triphosphate. ATP + GTP <=> AMP + Guanosine 3'-diphosphate 5'-triphosphate (R00429, EC 2.7.6.5). Catalysed by GTP pyrophosphokinase: relA (NKF27_08230).
* Guanosine 3'-diphosphate 5'-triphosphate <=> Guanosine 3',5'-bis(diphosphate). Guanosine 3'-diphosphate 5'-triphosphate + H2O <=> Guanosine 3',5'-bis(diphosphate) + Orthophosphate (R03409, EC 3.6.1.11, 3.6.1.40). Catalysed by exopolyphosphatase / guanosine-5'-triphosphate,3'-diphosphate pyrophosphatase: ppx (NKF27_17130).
* IDP <=> ITP. ATP + IDP <=> ADP + ITP (R00722, EC 2.7.4.6). Catalysed by nucleoside-diphosphate kinase: ndk.
* ITP => IMP. ITP + H2O <=> IMP + Diphosphate (R00720, EC 3.6.1.66). Catalysed by XTP/dITP diphosphohydrolase: rdgB; nucleoside triphosphate diphosphatase: mazG.
* ADP-ribose => D-Ribose 5-phosphate. ADP-ribose + H2O <=> AMP + D-Ribose 5-phosphate (R01054, EC 3.6.1.-). Catalysed by ADP compounds hydrolase: nudE (NKF27_04490).
* XTP => Xanthosine 5'-phosphate. XTP + H2O <=> Xanthosine 5'-phosphate + Diphosphate (R02720, EC 3.6.1.66). Catalysed by XTP/dITP diphosphohydrolase: rdgB.
* dIDP <=> dITP. ATP + dIDP <=> ADP + dITP (R03530, EC 2.7.4.6). Catalysed by nucleoside-diphosphate kinase: ndk.
* dITP => 2'-Deoxyinosine 5'-phosphate. dITP + H2O <=> 2'-Deoxyinosine 5'-phosphate + Diphosphate (R03531, EC 3.6.1.66). Catalysed by XTP/dITP diphosphohydrolase: rdgB.
* 3'-AMP => Adenosine. 3'-AMP + H2O <=> Adenosine + Orthophosphate (R01562, EC 3.1.3.6). Catalysed by 5'/3'-nucleotidase: surE.
* Guanosine 3'-phosphate => Guanosine. Guanosine 3'-phosphate + H2O <=> Guanosine + Orthophosphate (R02148, EC 3.1.3.6). Catalysed by 5'/3'-nucleotidase: surE.
* Sulfate => Adenylyl sulfate. ATP + Sulfate <=> Diphosphate + Adenylyl sulfate (R00529, EC 2.7.7.4). Catalysed by bifunctional enzyme CysN/CysC: cysN (NKF27_19675), cysN (NKF27_19985); sulfate adenylyltransferase subunit 1: cysN (NKF27_04805); sulfate adenylyltransferase subunit 2: cysD (NKF27_04800), cysD (NKF27_19680), cysD (NKF27_19990).
* Adenylyl sulfate => 3'-Phosphoadenylyl sulfate. ATP + Adenylyl sulfate <=> ADP + 3'-Phosphoadenylyl sulfate (R00509, EC 2.7.1.25). Catalysed by bifunctional enzyme CysN/CysC: cysN.

This pathway is Purine metabolism - Halomonas sp. DN3.
KEGG pathway hadn00230
Class: Metabolism > Nucleotide metabolism

[Modules complete in this genome]
* De novo purine biosynthesis, PRPP + glutamine => IMP (M00048)
* Adenine ribonucleotide biosynthesis, IMP => ADP,ATP (M00049)
